Lactobacillus rhamnosus LRHMDP3 (Tjmoutinho/Lactobacillus): Pantothenate and CoA biosynthesis
Organism: Lacticaseibacillus rhamnosus LRHMDP3
10 reactions and 6 genes.
The model file names no subsystems; reactions are grouped by the subsystem or pathway that their identifiers have in BiGG, VMH, KEGG or MetaCyc, so a group may be only a fragment of its pathway.

1. CoA:apo-[acyl-carrier-protein] pantetheinephosphotransferase, EC 2.7.8.-, 2.7.8.7
   CoA + apo-ACP <=> Adenosine 3-5-bisphosphate + ACP  (cytosol)
   Genes: 1203259_._4_._peg_._2153

2. ATP:pantothenate 4'-phosphotransferase, EC 2.7.1.33
   ATP + PAN <=> ADP + H+ + 4-phosphopantothenate  (cytosol)
   Genes: 1203259_._4_._peg_._1928 or 1203259_._4_._peg_._1928

3. (R)-4'-Phosphopantothenate:L-cysteine ligase, EC 6.3.2.5
   CTP + L-Cysteine + 4-phosphopantothenate => PPi + CMP + 2 H+ + (R)-4'-Phosphopantothenoyl-L-cysteine  (cytosol)
   Genes: 1203259_._4_._peg_._133

4. ATP:pantothenate 4'-phosphotransferase, EC 2.7.1.33
   ATP + N-Pantothenoylcysteine <=> ADP + H+ + (R)-4'-Phosphopantothenoyl-L-cysteine  (cytosol)
   Genes: 1203259_._4_._peg_._1928

5. N-[(R)-4'-Phosphopantothenoyl]-L-cysteine carboxy-lyase, EC 4.1.1.36
   H+ + (R)-4'-Phosphopantothenoyl-L-cysteine => CO2 + Phosphopantetheine  (cytosol)
   Genes: 1203259_._4_._peg_._133 and 1203259_._4_._peg_._133

6. ATP:pantetheine-4'-phosphate adenylyltransferase, EC 2.7.7.3
   ATP + Phosphopantetheine <=> PPi + Dephospho-CoA  (cytosol)
   Genes: 1203259_._4_._peg_._380

7. ATP:dephospho-CoA 3'-phosphotransferase, EC 2.7.1.24
   ATP + Dephospho-CoA => ADP + CoA + H+  (cytosol)
   Genes: 1203259_._4_._peg_._49

8. ATP:pantothenate 4'-phosphotransferase, EC 2.7.1.33, 2.7.1.34
   ATP + Pantetheine <=> ADP + H+ + Phosphopantetheine  (cytosol)
   Genes: 1203259_._4_._peg_._1928

9. (R)-4'-Phosphopantothenate:L-cysteine ligase, EC 6.3.2.5, 6.3.2.51
   ATP + L-Cysteine + 4-phosphopantothenate => PPi + AMP + 2 H+ + (R)-4'-Phosphopantothenoyl-L-cysteine  (cytosol)
   Genes: 1203259_._4_._peg_._133

10. 5,10-Methylenetetrahydrofolate:3-methyl-2-oxobutanoate hydroxymethyltransferase, EC 2.1.2.11
   H2O + 3-Methyl-2-oxobutanoate + 5-10-Methylenetetrahydrofolate <=> Tetrahydrofolate + 2-Dehydropantoate  (cytosol)
   Genes: 1203259_._4_._peg_._2900

Genes: 1203259_._4_._peg_._133, 1203259_._4_._peg_._49, 1203259_._4_._peg_._380, 1203259_._4_._peg_._2153, 1203259_._4_._peg_._1928, 1203259_._4_._peg_._2900